Cardiolipin Biosynthesis CL(i-14:0/18:2(9Z,11Z)/25:0/a-25:0) (SMP0324196)

Organism: Mus musculus
Category: Metabolite Pathway / Metabolic

Description:
Cardiolipin (CL) is an important component of the inner mitochondrial membrane where it constitutes about 20% of the total lipid composition. It is essential for the optimal function of numerous enzymes that are involved in mitochondrial energy metabolism (Wikipedia). Cardiolipin biosynthesis occurs mainly in the mitochondria, but there also exists an alternative synthesis route for CDP-diacylglycerol that takes place in the endoplasmic reticulum. This second route may supplement this pathway. All membrane-localized enzymes are coloured dark green in the image. First, dihydroxyacetone phosphate (or glycerone phosphate) from glycolysis is used by the cytosolic enzyme glycerol-3-phosphate dehydrogenase [NAD(+)] to synthesize sn-glycerol 3-phosphate. Second, the mitochondrial outer membrane enzyme glycerol-3-phosphate acyltransferase esterifies an acyl-group to the sn-1 position of sn-glycerol 3-phosphate to form 1-acyl-sn-glycerol 3-phosphate (lysophosphatidic acid or LPA). Third, the enzyme 1-acyl-sn-glycerol-3-phosphate acyltransferase converts LPA into phosphatidic acid (PA or 1,2-diacyl-sn-glycerol 3-phosphate) by esterifying an acyl-group to the sn-2 position of the glycerol backbone. PA is then transferred to the inner mitochondrial membrane to continue cardiolipin synthesis. Fourth, magnesium-dependent phosphatidate cytidylyltransferase catalyzes the conversion of PA into CDP-diacylglycerol. Fifth, CDP-diacylglycerol--glycerol-3-phosphate 3-phosphatidyltransferase synthesizes phosphatidylglycerophosphate (PGP). Sixth, phosphatidylglycerophosphatase and protein-tyrosine phosphatase dephosphorylates PGP to form phosphatidylglycerol (PG). Last, cardiolipin synthase catalyzes the synthesis of cardiolipin by transferring a phosphatidyl group from a second CDP-diacylglycerol to PG. It requires a divalent metal cation cofactor.

References:
PMID 3027100, PMID 3755721, PMID 3015943, PMID 1721057, PMID 16682971, PMID 16141072